One subsystem of BiGGr 1441627_14, a genome-scale metabolic model of Escherichia coli str. Sanji (genome 1441627.14): 8 reactions and 9 genes.
The model file names no subsystems; reactions are grouped by the subsystem or pathway that their identifiers have in BiGG, VMH, KEGG or MetaCyc, so a group may be only a fragment of its pathway.

1. histidinol dehydrogenase, EC 1.1.1.23
   H2O + L-histidinol(1+) + 2 NAD(1-) → 3 hydron + L-histidine zwitterion + 2 NADH(2-)  (cytosol)
   Genes: CNLHDLOB_02086

2. phosphoribosylpyrophosphate synthetase, EC 2.7.6.1
   ATP(4-) + D-ribofuranose 5-phosphate(2-) ⇌ adenosine 5'-monophosphate(2-) + hydron + 5-O-phosphonato-alpha-D-ribofuranosyl diphosphate(5-)  (cytosol)
   Genes: CNLHDLOB_01303

3. ATP phosphoribosyltransferase, EC 2.4.2.17
   ATP(4-) + 5-O-phosphonato-alpha-D-ribofuranosyl diphosphate(5-) → diphosphate(3-) + 1-(5-phospho-beta-D-ribosyl)-ATP(6-)  (cytosol)
   Genes: CNLHDLOB_02085

4. phosphoribosyl-ATP pyrophosphatase, EC 3.6.1.31
   H2O + 1-(5-phospho-beta-D-ribosyl)-ATP(6-) → hydron + diphosphate(3-) + 1-(5-phosphonato-beta-D-ribosyl)-5'-AMP(4-)  (cytosol)
   Genes: CNLHDLOB_02092

5. 1-(5-phosphoribosyl)-5-[(5-phosphoribosylamino)methylideneamino)imidazole-4-carboxamide isomerase, EC 5.3.1.16
   1-(5-phospho-beta-D-ribosyl)-5-[(5-phospho-beta-D-ribosylamino)methylideneamino]imidazole-4-carboxamide(4-) ⇌ 5-[(5-phospho-1-deoxy-D-ribulos-1-ylimino)methylamino]-1-(5-phospho-beta-D-ribosyl)imidazole-4-carboxamide(4-)  (cytosol)
   Genes: CNLHDLOB_02090

6. Imidazole-glycerol-3-phosphate synthase, EC 2.4.2.-, 4.1.3.-, 4.3.2.
   L-glutamine + 5-[(5-phospho-1-deoxy-D-ribulos-1-ylimino)methylamino]-1-(5-phospho-beta-D-ribosyl)imidazole-4-carboxamide(4-) → 5-amino-1-(5-phospho-D-ribosyl)imidazole-4-carboxamide(2-) + D-erythro-1-(imidazol-4-yl)glycerol 3-phosphate(2-) + L-glutamate(1-) + hydron  (cytosol)
   Genes: CNLHDLOB_02089 and CNLHDLOB_02091

7. imidazoleglycerol-phosphate dehydratase, EC 4.2.1.19
   D-erythro-1-(imidazol-4-yl)glycerol 3-phosphate(2-) → H2O + 3-(imidazol-4-yl)-2-oxopropyl phosphate(2-)  (cytosol)
   Genes: CNLHDLOB_02088

8. histidinol-phosphate transaminase, EC 2.6.1.9
   L-glutamate(1-) + 3-(imidazol-4-yl)-2-oxopropyl phosphate(2-) → 2-oxoglutarate(2-) + L-histidinol phosphate(1-)  (cytosol)
   Genes: CNLHDLOB_02087

Genes: CNLHDLOB_02085, CNLHDLOB_02086, CNLHDLOB_02088, CNLHDLOB_01303, CNLHDLOB_02092, CNLHDLOB_02090, CNLHDLOB_02087, CNLHDLOB_02089, CNLHDLOB_02091

Subsystem: Histidine metabolism